Glycine, serine and threonine metabolism in Rubrobacter radiotolerans
Subsystem of KBase model GCF_000661895.1, a genome-scale metabolic model of Rubrobacter radiotolerans. It holds 21 reactions and 27 genes.
The model file names no subsystems; reactions are grouped by the subsystem or pathway that their identifiers have in BiGG, VMH, KEGG or MetaCyc, so a group may be only a fragment of its pathway.

1. ATP:L-aspartate 4-phosphotransferase, EC 2.7.2.4
   ATP + L-Aspartate <-> ADP + 4-Phospho-L-aspartate  (cytosol)
   Genes: RRADSPS_RS05225 and RRADSPS_RS13410

2. L-Aspartate-4-semialdehyde:NADP+ oxidoreductase (phosphorylating), EC 1.2.1.11
   NADPH + H+ + 4-Phospho-L-aspartate -> NADP + Phosphate + L-Aspartate4-semialdehyde  (cytosol)
   Genes: RRADSPS_RS05235

3. L-Homoserine:NAD+ oxidoreductase, EC 1.1.1.3
   NAD + L-Homoserine <-> NADH + H+ + L-Aspartate4-semialdehyde  (cytosol)
   Genes: RRADSPS_RS12505 and RRADSPS_RS05230 and RRADSPS_RS08290

4. L-Homoserine:NADP+ oxidoreductase, EC 1.1.1.3
   NADP + L-Homoserine <-> NADPH + H+ + L-Aspartate4-semialdehyde  (cytosol)
   Genes: RRADSPS_RS12505 and RRADSPS_RS05230 and RRADSPS_RS08290

5. ATP:(R)-glycerate 3-phosphotransferase, EC 2.7.1.31
   ATP + Glycerate <-> ADP + H+ + 3-Phosphoglycerate  (cytosol)
   Genes: RRADSPS_RS11440 or RRADSPS_RS13080

6. 3-Phospho-D-glycerate:NAD+ 2-oxidoreductase, EC 1.1.1.95
   NAD + 3-Phosphoglycerate <-> NADH + H+ + 3-Phosphonooxypyruvate  (cytosol)
   Genes: RRADSPS_RS12575 and RRADSPS_RS03590 and RRADSPS_RS12185 and RRADSPS_RS15190

7. Sarcosine:oxygen oxidoreductase (demethylating), EC 1.5.3.1
   H2O + O2 + Sarcosine -> H2O2 + Glycine + Formaldehyde  (cytosol)
   Genes: RRADSPS_RS14715

8. 5,10-Methylenetetrahydrofolate:glycine hydroxymethyltransferase, EC 2.1.2.1
   H2O + Glycine + 5-10-Methylenetetrahydrofolate <-> L-Serine + Tetrahydrofolate  (cytosol)
   Genes: RRADSPS_RS08015

9. L-serine hydro-lyase [adding 1-C-(indol-3-yl)glycerol 3-phosphate; L-tryptophan and glyceraldehyde-3-phosphate-forming], EC 4.2.1.20
   L-Serine + Indoleglycerol phosphate -> H2O + L-Tryptophan + Glyceraldehyde3-phosphate  (cytosol)
   Genes: RRADSPS_RS09445 and RRADSPS_RS09440

10. S-aminomethyldihydrolipoylprotein:(6S)-tetrahydrofolate aminomethyltransferase (ammonia-forming), EC 2.1.2.10
   Tetrahydrofolate + S-Aminomethyldihydrolipoylprotein -> NH3 + 5-10-Methylenetetrahydrofolate + Dihydrolipolprotein  (cytosol)
   Genes: RRADSPS_RS13825 and RRADSPS_RS13820

11. dihydrolipoylprotein:NAD+ oxidoreductase, EC 1.8.1.4
   NAD + Dihydrolipolprotein <-> NADH + H+ + Lipoylprotein  (cytosol)
   Genes: RRADSPS_RS13820 or (RRADSPS_RS13835 and RRADSPS_RS13830 and RRADSPS_RS13820)

12. glycine:lipoylprotein oxidoreductase (decarboxylating and acceptor-aminomethylating), EC 1.4.4.2
   Glycine + H+ + Lipoylprotein -> CO2 + S-Aminomethyldihydrolipoylprotein  (cytosol)
   Genes: RRADSPS_RS13830 or RRADSPS_RS13835

13. L-threonine acetaldehyde-lyase (glycine-forming), EC 4.1.2.5
   L-Threonine <-> Glycine + Acetaldehyde  (cytosol)
   Genes: RRADSPS_RS03325

14. Aminoacetone:oxygen oxidoreductase(deaminating)(flavin-containing), EC 1.4.3.21, 1.4.3.4
   H2O + O2 + Aminoacetone -> NH3 + H2O2 + 2-Oxopropanal  (cytosol)
   Genes: RRADSPS_RS15420 and RRADSPS_RS01650

15. D-Glycerate:NADP+ 2-oxidoreductase, EC 1.1.1.79, 1.1.1.81
   NADP + Glycerate <-> NADPH + H+ + Hydroxypyruvate  (cytosol)
   Genes: RRADSPS_RS11255

16. D-Glycerate:NAD+ 2-oxidoreductase, EC 1.1.1.26, 1.1.1.29, 1.1.1.81
   NAD + Glycerate <-> NADH + H+ + Hydroxypyruvate  (cytosol)
   Genes: RRADSPS_RS11255

17. ATP:L-homoserine O-phosphotransferase, EC 2.7.1.39
   ATP + L-Homoserine <-> ADP + H+ + O-Phospho-L-homoserine  (cytosol)
   Genes: RRADSPS_RS01135

18. O-phospho-L-homoserine phosphate-lyase (adding water;L-threonine-forming), EC 4.2.3.1, 4.2.99.2
   H2O + O-Phospho-L-homoserine -> Phosphate + L-Threonine  (cytosol)
   Genes: RRADSPS_RS01140

19. L-threonine ammonia-lyase (2-oxobutanoate-forming), EC 4.3.1.19
   L-Threonine -> NH3 + 2-Oxobutyrate  (cytosol)

20. O-phospho-L-serine phosphohydrolase, EC 3.1.3.3
   H2O + phosphoserine -> Phosphate + L-Serine  (cytosol)
   Genes: RRADSPS_RS09570

21. L-cystathionine cysteine-lyase (deaminating; 2-oxobutanoate-forming), EC 4.4.1.1
   H2O + Cystathionine -> NH3 + L-Cysteine + 2-Oxobutyrate  (cytosol)